Path2Models BMID000000142005: Vitamin B6 metabolism
Organism: Myxococcus fulvus (strain ATCC BAA-855 / HW-1)
15 reactions and 11 genes.
The model assigns no subsystems; reactions are grouped by the KEGG pathway of their KEGG reaction, so a group may be only a fragment of its pathway. Arrows are two-way because the pipeline did not curate directions.

1. Pyridoxamine-5'-phosphate:oxygen oxidoreductase (deaminating), EC 1.4.3.5
   H2O + pyridoxamine 5'-phosphate(1-) + dioxygen <-> NH4(+) + pyridoxal 5'-phosphate + hydrogen peroxide  (intracellular)
   Genes: LILAB_02305 or MetaCyc_GJEO_458_MONOMER or MetaCyc_GJEO_1761_MONOMER

2. Pyridoxamine:oxygen oxidoreductase (deaminating), EC 1.4.3.5
   H2O + dioxygen + pyridoxaminium(1+) <-> NH4(+) + hydrogen peroxide + pyridoxal  (intracellular)
   Genes: LILAB_02305

3. Pyridoxine:oxygen oxidoreductase (deaminating), EC 1.1.3.12, 1.4.3.5
   dioxygen + pyridoxine <-> hydrogen peroxide + pyridoxal  (intracellular)
   Genes: LILAB_02305

4. Pyridoxine:NADP+ 4-oxidoreductase, EC 1.1.1.65
   H(+) + pyridoxal + NADPH <-> pyridoxine + NADP(+)  (intracellular)
   Genes: LILAB_02305

5. ATP:pyridoxine 5'-phosphotransferase, EC 2.7.1.-, 2.7.1.35
   H(+) + pyridoxine 5'-phosphate(2-) + ADP <-> ATP + pyridoxine  (intracellular)

6. ATP:pyridoxal 5'-phosphotransferase, EC 2.7.1.35
   H(+) + pyridoxal 5'-phosphate + ADP <-> ATP + pyridoxal  (intracellular)

7. Pyridoxine 5-phosphate:oxygen oxidoreductase, EC 1.4.3.5
   dioxygen + pyridoxine 5'-phosphate(2-) <-> pyridoxal 5'-phosphate + hydrogen peroxide  (intracellular)
   Genes: LILAB_02305 or MetaCyc_GJEO_458_MONOMER or MetaCyc_GJEO_1761_MONOMER

8. pyridoxine 5'-phosphate synthase, EC 2.6.99.2
   H(+) + 2 H2O + pyridoxine 5'-phosphate(2-) + phosphate <-> 3-ammonio-2-oxopropyl phosphate(1-) + 1-deoxy-D-xylulose 5-phosphate(2-)  (intracellular)
   Genes: LILAB_29885 or MetaCyc_GJEO_5978_MONOMER

9. R07406, EC 1.1.1.262
   2 H(+) + (2S)-2-amino-3-oxo-4-(phosphonatooxy)butanoate <-> 3-ammonio-2-oxopropyl phosphate(1-) + CO(2)  (intracellular)

10. ATP:pyridoxal 5'-phosphotransferase, EC 2.7.1.35
   H(+) + pyridoxamine 5'-phosphate(1-) + ADP <-> ATP + pyridoxaminium(1+)  (intracellular)

11. O-Phospho-4-hydroxy-L-threonine phospho-lyase (adding water), EC 4.2.3.1
   H2O + 4-(phosphonooxy)-L-threonine <-> 4-hydroxy-L-threonine + phosphate  (intracellular)
   Genes: LILAB_24825

12. NAD-dependent threonine 4-phosphate dehydrogenase, EC 1.1.1.262
   2 H(+) + NADH(2-) + (2S)-2-amino-3-oxo-4-(phosphonatooxy)butanoate <-> 4-(phosphonooxy)-L-threonine + NAD(+)  (intracellular)
   Genes: LILAB_06355

13. 4-phospho-D-erythronate:NAD+ 2-oxidoreductase, EC 1.1.1.290
   H(+) + NADH(2-) + (R)-3-hydroxy-2-oxo-4-(phosphonatoooxy)butanoate <-> 4-O-phosphonato-D-erythronate(3-) + NAD(+)  (intracellular)
   Genes: MetaCyc_GJEO_2926_MONOMER

14. D-erythrose 4-phosphate:NAD+ oxidoreductase, EC 1.2.1.72
   H2O + D-erythrose 4-phosphate(2-) + NAD(+) <-> 2 H(+) + NADH(2-) + 4-O-phosphonato-D-erythronate(3-)  (intracellular)
   Genes: MetaCyc_GJEO_4353_MONOMER

15. O-Phospho-4-hydroxy-L-threonine:2-oxoglutarate aminotransferase, EC 2.6.1.52
   2-oxoglutarate + 4-(phosphonooxy)-L-threonine <-> (R)-3-hydroxy-2-oxo-4-(phosphonatoooxy)butanoate + L-glutamate  (intracellular)
   Genes: LILAB_32660 or MetaCyc_GJEO_6546_MONOMER

Genes: LILAB_02305, MetaCyc_GJEO_458_MONOMER, MetaCyc_GJEO_1761_MONOMER, LILAB_24825, LILAB_06355, LILAB_32660, MetaCyc_GJEO_6546_MONOMER, LILAB_29885, MetaCyc_GJEO_5978_MONOMER, MetaCyc_GJEO_2926_MONOMER, MetaCyc_GJEO_4353_MONOMER